Bacterial chemotaxis - Yersinia pseudotuberculosis EP2/+
KEGG pathway ypr02030
Organism: Yersinia pseudotuberculosis EP2/+ (Prokaryotes > Bacteria > Enterobacteria > Yersinia)
Projected from a reference pathway through KEGG orthologs, so not all of it need apply to this organism.
Class: Cellular Processes > Cell motility

Chemotaxis is the process by which cells sense chemical gradients in their environment and then move towards more favorable conditions. In chemotaxis, events at the receptors control autophosphorylation of the CheA histidine kinase, and the phosphohistidine is the substrate for the response regulator CheY, which catalyzes the transfer of the phosphoryl group to a conserved aspartate. The resulting CheY-P can interact with the switch mechanism in the motor. This interaction causes a change in behavior, such as in direction or speed of rotation of flagella.

Interactions and regulation (reference wiring, genes placed by orthology):
- Key: -> activation, -| inhibition, => induced expression, =| repressed expression, --- binding, -+- dissociation, ..> indirect effect, -/- lost interaction, ... state change.
- cheA -> cheY; BZ20_3804 [cheB] (phosphorylation)
- BZ20_3804 [cheB] -> bdlA group (bdlA, BZ20_719 [mcp], BZ20_3112 [tsr], BZ20_3801 [tsr], BZ20_2192 [tar], BZ20_3790 [trg], BZ20_3802 [tap]); BZ20_3776 [aer] (demethylation, inhibition)
- BZ20_3776 [aer] -> the complex of BZ20_3798 [cheW] + cheA
- bdlA group -> the complex of BZ20_3798 [cheW] + cheA
- cheY ..> the complex of fliN + fliM/BZ20_2779 [fliM] + fliG/BZ20_2783 [fliG]
- the complex of fliN + fliM/BZ20_2779 [fliM] + fliG/BZ20_2783 [fliG] ..> the complex of motA + motB/BZ20_2802 [motB]
- cheR -> bdlA group; BZ20_3776 [aer] (methylation, inhibition)
- cheZ -| cheY (dephosphorylation)
- fliN -| cheY (dephosphorylation)
- Maltose -> malE
- malE -> BZ20_2192 [tar]
- BZ20_2192 [tar] -> the complex of BZ20_3798 [cheW] + cheA
- D-Ribose -> BZ20_2288 [rbsB]/BZ20_2964 [rbsB]/BZ20_3671 [rbsB]
- BZ20_2288 [rbsB]/BZ20_2964 [rbsB]/BZ20_3671 [rbsB] -> BZ20_3790 [trg]
- BZ20_3790 [trg] -> the complex of BZ20_3798 [cheW] + cheA
- D-Galactose -> mglB
- mglB -> BZ20_3790 [trg]
- Dipeptide -> BZ20_2249 [dppA]
- BZ20_2249 [dppA] -> BZ20_3802 [tap]
- BZ20_3802 [tap] -> the complex of BZ20_3798 [cheW] + cheA
- Serine -> BZ20_3112 [tsr]/BZ20_3801 [tsr]
- BZ20_3112 [tsr]/BZ20_3801 [tsr] -> the complex of BZ20_3798 [cheW] + cheA
- L-Aspartate -> BZ20_2192 [tar]

Genes:
- bdlA (BZ20_3657): biofilm dispersion protein BdlA [K03406]
- BZ20_719: methyl-accepting chemotaxis (MCP) signaling domain protein [K03406]
- BZ20_3112: hypothetical protein [K05874]
- BZ20_3801: hypothetical protein [K05874]
- BZ20_2192: methyl-accepting chemotaxis (MCP) signaling domain protein [K05875]
- BZ20_3790: hypothetical protein [K05876]
- BZ20_3802: hypothetical protein [K05877]
- BZ20_3776: sensory box protein [K03776]
- malE (BZ20_2462): maltose-binding periplasmic protein [K10108]
- BZ20_2288: periplasmic binding domain protein [K10439]
- BZ20_2964: periplasmic binding domain protein [K10439]
- BZ20_3671: periplasmic binding domain protein [K10439]
- mglB (BZ20_442): D-galactose-binding periplasmic protein [K10540]
- BZ20_2249: bacterial extracellular solute-binding s, 5 Middle family protein [K12368]
- cheA (BZ20_3797): chemotaxis protein CheA [K03407; EC 2.7.13.3]
- BZ20_3798: cheW-like domain protein [K03408]
- cheY (BZ20_3805): chemotaxis protein CheY [K03413]
- cheZ (BZ20_3806): protein phosphatase CheZ [K03414]
- BZ20_3804: cheB methylesterase family protein [K03412; EC 3.1.1.61, 3.5.1.44]
- cheR (BZ20_3803): chemotaxis protein methyltransferase [K00575; EC 2.1.1.80]
- fliG (BZ20_272): flagellar motor switch protein FliG [K02410]
- BZ20_2783: fliG middle domain protein [K02410]
- BZ20_2779: surface presentation of antigens family protein [K02416]
- fliM (BZ20_278): flagellar motor switch protein FliM [K02416]
- fliN (BZ20_2778): flagellar motor switch protein FliN [K02417]
- fliN (BZ20_279): flagellar motor switch protein FliN [K02417]
- motA (BZ20_2801): flagellar motor stator protein MotA [K02556]
- motA (BZ20_3795): flagellar motor stator protein MotA [K02556]
- BZ20_2802: membrane MotB of proton-channel complex MotA/MotB family protein [K02557]
- motB (BZ20_3796): motility protein B [K02557]

Compounds on the reference map, across all species:
L-Aspartate; Dipeptide; D-Ribose; D-Galactose; Maltose; Serine

Related pathways:
- Flagellar assembly
